Arginine and proline metabolism - Pseudomonas aeruginosa PA38182
KEGG pathway paeu00330
Organism: Pseudomonas aeruginosa PA38182 (Prokaryotes > Bacteria > other Gammaproteobacteria > Pseudomonas)
Projected from a reference pathway through KEGG orthologs, so not all of it need apply to this organism.
Only part of this genome's gene assignments is listed here.
Class: Metabolism > Amino acid metabolism

Arginine succinyltransferase pathway, arginine => glutamate (module M00879, complete in this genome):
1. L-Arginine => N2-Succinyl-L-arginine. Succinyl-CoA + L-Arginine <=> CoA + N2-Succinyl-L-arginine (R00832, EC 2.3.1.109). Catalysed by arginine N-succinyltransferase: aruF_1 (BN889_00934), aruG_1 (BN889_00936).
2. N2-Succinyl-L-arginine => N2-Succinyl-L-ornithine. N2-Succinyl-L-arginine + 2 H2O <=> N2-Succinyl-L-ornithine + CO2 + 2 Ammonia (R04189, EC 3.5.3.23). Catalysed by succinylarginine dihydrolase: aruB (BN889_00939).
3. N2-Succinyl-L-ornithine => N-Succinyl-L-glutamate 5-semialdehyde. N2-Succinyl-L-ornithine + 2-Oxoglutarate <=> N-Succinyl-L-glutamate 5-semialdehyde + L-Glutamate (R04217, EC 2.6.1.81). Catalysed by succinylornithine aminotransferase: argD (BN889_00933).
4. N-Succinyl-L-glutamate 5-semialdehyde => N-Succinyl-L-glutamate. N-Succinyl-L-glutamate 5-semialdehyde + NAD+ + H2O <=> N-Succinyl-L-glutamate + NADH + H+ (R05049, EC 1.2.1.71). Catalysed by succinylglutamic semialdehyde dehydrogenase: astD (BN889_00938).
5. N-Succinyl-L-glutamate => L-Glutamate. N-Succinyl-L-glutamate + H2O <=> L-Glutamate + Succinate (R00411, EC 3.5.1.96). Catalysed by succinylglutamate desuccinylase: aruE (BN889_00941).

Proline biosynthesis, glutamate => proline (module M00015, complete in this genome):
1. L-Glutamate => L-Glutamyl 5-phosphate. ATP + L-Glutamate <=> ADP + L-Glutamyl 5-phosphate (R00239, EC 2.7.2.11). Catalysed by glutamate 5-kinase: proB (BN889_05075).
2. L-Glutamyl 5-phosphate => L-Glutamate 5-semialdehyde. L-Glutamate 5-semialdehyde + Orthophosphate + NADP+ <=> L-Glutamyl 5-phosphate + NADPH + H+ (R03313, EC 1.2.1.41). Catalysed by glutamate-5-semialdehyde dehydrogenase: proA (BN889_04452).
3. L-Glutamate 5-semialdehyde <=> (S)-1-Pyrroline-5-carboxylate. L-Glutamate 5-semialdehyde <=> (S)-1-Pyrroline-5-carboxylate + H2O (R03314). Non-enzymatic.
4. (S)-1-Pyrroline-5-carboxylate <=> L-Proline. L-Proline + NADP+ <=> (S)-1-Pyrroline-5-carboxylate + NADPH + H+ (R01251, EC 1.5.1.2). Catalysed by pyrroline-5-carboxylate reductase: proC (BN889_00460).

GABA biosynthesis, eukaryotes, putrescine => GABA (module M00135, complete in this genome):
1. Putrescine => N-Acetylputrescine. Reaction R01156.
2. N-Acetylputrescine => N4-Acetylaminobutanal. N-Acetylputrescine + H2O + Oxygen <=> N4-Acetylaminobutanal + Ammonia + Hydrogen peroxide (R04025, EC 1.4.3.4). Catalysed by monoamine oxidase: BN889_00490.
3. N4-Acetylaminobutanal => 4-Acetamidobutanoate. N4-Acetylaminobutanal + NAD+ + H2O <=> 4-Acetamidobutanoate + NADH + H+ (R05050, EC 1.2.1.3). Catalysed by aldehyde dehydrogenase (NAD+): BN889_03191.
4. 4-Acetamidobutanoate => 4-Aminobutanoate. Reaction R01987.

Proline degradation, proline => glutamate (module M00970, complete in this genome):
1. L-Proline => (S)-1-Pyrroline-5-carboxylate. L-Proline + Quinone <=> (S)-1-Pyrroline-5-carboxylate + Hydroquinone (R01253, EC 1.5.5.2). Catalysed by RHH-type transcriptional regulator, proline utilization regulon repressor / proline dehydrogenase / delta 1-pyrroline-5-carboxylate dehydrogenase: putA (BN889_00808).
2. (S)-1-Pyrroline-5-carboxylate <=> L-Glutamate 5-semialdehyde. L-Glutamate 5-semialdehyde <=> (S)-1-Pyrroline-5-carboxylate + H2O (R03314). Non-enzymatic.
3. L-Glutamate 5-semialdehyde => L-Glutamate. L-Glutamate 5-semialdehyde + NADP+ + H2O <=> L-Glutamate + NADPH + H+ (R13148, EC 1.2.1.88). Catalysed by RHH-type transcriptional regulator, proline utilization regulon repressor / proline dehydrogenase / delta 1-pyrroline-5-carboxylate dehydrogenase: putA.

Polyamine biosynthesis, arginine => agmatine => putrescine => spermidine (module M00133, partly present):
1. L-Arginine => Agmatine. L-Arginine <=> Agmatine + CO2 (R00566, EC 4.1.1.19). Catalysed by arginine decarboxylase: BN889_01958; arginine decarboxylase: speA (BN889_05388).
2. Agmatine => Putrescine. Reaction R01157.
3. New starting compound: S-Adenosyl-L-methionine => S-Adenosylmethioninamine. S-Adenosyl-L-methionine + H+ <=> S-Adenosylmethioninamine + CO2 (R00178, EC 4.1.1.50). Catalysed by S-adenosylmethionine decarboxylase: speD (BN889_00741).
4. S-Adenosylmethioninamine + Putrescine => Spermidine. S-Adenosylmethioninamine + Putrescine <=> 5'-Methylthioadenosine + Spermidine (R01920, EC 2.5.1.16). Catalysed by spermidine synthase: speE_1 (BN889_01808), BN889_05313.

GABA biosynthesis, prokaryotes, putrescine => GABA (module M00136, partly present):
1. Putrescine => gamma-L-Glutamylputrescine. Reaction R07414.
2. gamma-L-Glutamylputrescine => gamma-Glutamyl-gamma-aminobutyraldehyde. gamma-L-Glutamylputrescine + H2O + Oxygen <=> gamma-Glutamyl-gamma-aminobutyraldehyde + Ammonia + Hydrogen peroxide (R07415, EC 1.4.3.-). Catalysed by gamma-glutamylputrescine oxidase: BN889_02533, BN889_05888.
3. gamma-Glutamyl-gamma-aminobutyraldehyde => 4-(L-gamma-Glutamylamino)butanoate. gamma-Glutamyl-gamma-aminobutyraldehyde + NAD+ + H2O <=> 4-(L-gamma-Glutamylamino)butanoate + NADH + H+ (R07417, EC 1.2.1.99). Catalysed by 4-(gamma-glutamylamino)butanal dehydrogenase: BN889_00267, BN889_04659. Alternatively: gamma-Glutamyl-gamma-aminobutyraldehyde + NADP+ + H2O <=> 4-(L-gamma-Glutamylamino)butanoate + NADPH + H+ (R07418, EC 1.2.1.99). Catalysed by 4-(gamma-glutamylamino)butanal dehydrogenase: BN889_00267, BN889_04659.
4. 4-(L-gamma-Glutamylamino)butanoate => 4-Aminobutanoate. Reaction R07419.

Further reactions:
- (S)-1-Pyrroline-5-carboxylate <=> L-Proline. L-Proline + NAD+ <=> (S)-1-Pyrroline-5-carboxylate + NADH + H+ (R01248, EC 1.5.1.2). Catalysed by pyrroline-5-carboxylate reductase: proC.
- L-Ornithine => Putrescine. L-Ornithine <=> Putrescine + CO2 (R00670, EC 4.1.1.17). Catalysed by ornithine decarboxylase: speC (BN889_07284).
- 4-Guanidinobutanamide => 4-Guanidinobutanoate. 4-Guanidinobutanamide + H2O <=> 4-Guanidinobutanoate + Ammonia (R03180, EC 3.5.1.4). Catalysed by amidase: amiE (BN889_03740), BN889_04629, BN889_04830, BN889_06401.
- 4-Guanidinobutanoate <=> 4-Aminobutanoate. 4-Guanidinobutanoate + H2O <=> 4-Aminobutanoate + Urea (R01990, EC 3.5.3.7). Catalysed by guanidinobutyrase: BN889_01508.
- L-Arginine => 5-Guanidino-2-oxopentanoate. L-Arginine + Pyruvate <=> 5-Guanidino-2-oxopentanoate + L-Alanine (R08197, EC 2.6.1.84). Catalysed by arginine:pyruvate transaminase: aruH (BN889_05521).
- 4-Guanidinobutanal => 4-Guanidinobutanoate. 4-Guanidinobutanal + NAD+ + H2O <=> 4-Guanidinobutanoate + NADH + H+ (R03177, EC 1.2.1.54). Catalysed by 4-guanidinobutyraldehyde dehydrogenase / NAD-dependent aldehyde dehydrogenase: BN889_05891.
- Agmatine => N-Carbamoylputrescine. Agmatine + H2O <=> N-Carbamoylputrescine + Ammonia (R01416, EC 3.5.3.12). Catalysed by agmatine deiminase: aguA (BN889_02226).
- N-Carbamoylputrescine => Putrescine. N-Carbamoylputrescine + H2O <=> Putrescine + CO2 + Ammonia (R01152, EC 3.5.1.53). Catalysed by N-carbamoylputrescine amidase: aguB (BN889_02225).
- 4-Aminobutyraldehyde => 4-Aminobutanoate. 4-Aminobutyraldehyde + NADP+ + H2O <=> 4-Aminobutanoate + NADPH + H+ (R01986, EC 1.2.1.3). Catalysed by aldehyde dehydrogenase (NAD+): BN889_03191.
- 4-Aminobutyraldehyde => 4-Aminobutanoate. 4-Aminobutyraldehyde + NAD+ + H2O <=> 4-Aminobutanoate + NADH + H+ (R02549, EC 1.2.1.19, 1.2.1.3, 1.2.1.-). Catalysed by aldehyde dehydrogenase (NAD+): BN889_03191; aminobutyraldehyde dehydrogenase: BN889_06526; 4-guanidinobutyraldehyde dehydrogenase / NAD-dependent aldehyde dehydrogenase: BN889_05891.
- Putrescine => N-Acetylputrescine. Acetyl-CoA + Putrescine <=> CoA + N-Acetylputrescine (R01154, EC 2.3.1.57). Catalysed by diamine N-acetyltransferase: BN889_04568.
- Putrescine => 4-Aminobutyraldehyde. Putrescine + Pyruvate <=> 4-Aminobutyraldehyde + L-Alanine (R08714, EC 2.6.1.113). Catalysed by putrescine---pyruvate transaminase: BN889_00269, spuC (BN889_00350).
- Spermidine => 4-Aminobutyraldehyde. Spermidine + Oxygen + H2O <=> 1,3-Diaminopropane + 4-Aminobutyraldehyde + Hydrogen peroxide (R01914, EC 1.5.99.6). Catalysed by spermidine dehydrogenase: spdH (BN889_04106).
- Spermidine => 4-Aminobutyraldehyde. Spermidine + Acceptor + H2O <=> 1,3-Diaminopropane + 4-Aminobutyraldehyde + Reduced acceptor (R01915, EC 1.5.99.6). Catalysed by spermidine dehydrogenase: spdH.
- Creatinine => N-Methylhydantoin. Creatinine + H2O <=> N-Methylhydantoin + Ammonia (R02922, EC 3.5.4.21). Catalysed by cytosine/creatinine deaminase: codA (BN889_00511).
- L-Glutamate 5-semialdehyde => L-Glutamate. L-Glutamate 5-semialdehyde + NAD+ + H2O <=> L-Glutamate + NADH + H+ (R00245, EC 1.2.1.88). Catalysed by RHH-type transcriptional regulator, proline utilization regulon repressor / proline dehydrogenase / delta 1-pyrroline-5-carboxylate dehydrogenase: putA.
- (S)-1-Pyrroline-5-carboxylate => L-Glutamate. (S)-1-Pyrroline-5-carboxylate + NAD+ + 2 H2O <=> L-Glutamate + NADH + H+ (R00707, EC 1.2.1.88). Catalysed by RHH-type transcriptional regulator, proline utilization regulon repressor / proline dehydrogenase / delta 1-pyrroline-5-carboxylate dehydrogenase: putA.
- L-1-Pyrroline-3-hydroxy-5-carboxylate => Hydroxyproline. Hydroxyproline + NAD+ <=> L-1-Pyrroline-3-hydroxy-5-carboxylate + NADH + H+ (R03291, EC 1.5.1.2). Catalysed by pyrroline-5-carboxylate reductase: proC.
- L-1-Pyrroline-3-hydroxy-5-carboxylate => Hydroxyproline. Hydroxyproline + NADP+ <=> L-1-Pyrroline-3-hydroxy-5-carboxylate + NADPH + H+ (R03293, EC 1.5.1.2). Catalysed by pyrroline-5-carboxylate reductase: proC.
- L-4-Hydroxyglutamate semialdehyde => L-erythro-4-Hydroxyglutamate. L-erythro-4-Hydroxyglutamate + NADH + H+ <=> L-4-Hydroxyglutamate semialdehyde + NAD+ + H2O (R05051, EC 1.2.1.88). Catalysed by RHH-type transcriptional regulator, proline utilization regulon repressor / proline dehydrogenase / delta 1-pyrroline-5-carboxylate dehydrogenase: putA.
- L-1-Pyrroline-3-hydroxy-5-carboxylate => L-erythro-4-Hydroxyglutamate. L-1-Pyrroline-3-hydroxy-5-carboxylate + NAD+ + 2 H2O <=> L-erythro-4-Hydroxyglutamate + NADH + H+ (R04444, EC 1.2.1.88). Catalysed by RHH-type transcriptional regulator, proline utilization regulon repressor / proline dehydrogenase / delta 1-pyrroline-5-carboxylate dehydrogenase: putA.
- L-1-Pyrroline-3-hydroxy-5-carboxylate => L-erythro-4-Hydroxyglutamate. L-1-Pyrroline-3-hydroxy-5-carboxylate + NADP+ + 2 H2O <=> L-erythro-4-Hydroxyglutamate + NADPH + H+ (R04445, EC 1.2.1.88). Catalysed by RHH-type transcriptional regulator, proline utilization regulon repressor / proline dehydrogenase / delta 1-pyrroline-5-carboxylate dehydrogenase: putA.
- Peptide => L-Proline. Peptide + H2O <=> L-Proline + Peptide (R00135, EC 3.4.11.5). Catalysed by proline iminopeptidase: BN889_05643.
- trans-3-Hydroxy-L-proline => 1-Pyrroline-2-carboxylate. trans-3-Hydroxy-L-proline <=> 1-Pyrroline-2-carboxylate + H2O (R04374, EC 4.2.1.77). Catalysed by trans-L-3-hydroxyproline dehydratase: BN889_01334.
- cis-3-Hydroxy-L-proline => 1-Pyrroline-2-carboxylate. cis-3-Hydroxy-L-proline <=> 1-Pyrroline-2-carboxylate + H2O (R11625, EC 4.2.1.171). Catalysed by cis-L-3-hydroxyproline dehydratase: acnD (BN889_01338).

Modules complete in this genome:
- GABA biosynthesis, eukaryotes, putrescine => GABA (M00135)
- Proline biosynthesis, glutamate => proline (M00015)
- Arginine succinyltransferase pathway, arginine => glutamate (M00879)
- Proline degradation, proline => glutamate (M00970)
